328813.0 (lanl/friendlyNets), a genome-scale metabolic model of Alistipes onderdonkii: subsystems with one or two reactions
The model file names no subsystems; reactions are grouped by the subsystem or pathway that their identifiers have in BiGG, VMH, KEGG or MetaCyc, so a group may be only a fragment of its pathway.

superpathway of (Kdo)2-lipid A biosynthesis
1. D-arabinose-5-phosphate aldose-ketose-isomerase (rxn01117_c0), EC 5.3.1.13
   D-Arabinose5-phosphate <-> D-Ribulose5-phosphate  (cytosol)
   Genes: WP_022333400.1

Taurine and hypotaurine metabolism
1. ATP:acetate phosphotransferase (rxn00225_c0), EC 2.7.2.1, 2.7.2.15
   ATP + Acetate <-> Acetylphosphate + ADP  (cytosol)
   Genes: WP_217729206.1

Inositol phosphate metabolism
1. 1D-myo-Inositol 1-phosphate phosphohydrolase (rxn00881_c0), EC 3.1.3.25
   Inositol 1-phosphate + H2O -> L-Inositol + Phosphate  (cytosol)
   Genes: WP_153919260.1
2. 1D-myo-Inositol 4-phosphate phosphohydrolase (rxn00882_c0), EC 3.1.3.25
   Inositol 4-phosphate + H2O -> Phosphate + L-Inositol  (cytosol)
   Genes: WP_153919260.1

Phenylalanine metabolism
1. acetaldehyde:NAD+ oxidoreductase (CoA-acetylating) (rxn00171_c0), EC 1.2.1.10
   Acetaldehyde + NAD + CoA <-> NADH + Acetyl-CoA + H+  (cytosol)
   Genes: WP_055202414.1
2. L-Phenylalanine:2-oxoglutarate aminotransferase (rxn00493_c0), EC 2.6.1.1, 2.6.1.5, 2.6.1.57
   2-Oxoglutarate + L-Phenylalanine <-> L-Glutamate + Phenylpyruvate  (cytosol)
   Genes: WP_022333473.1 or WP_018696047.1 or WP_055202795.1 or WP_022331722.1 or WP_018696047.1

L-lysine biosynthesis I
1. L-Aspartate-4-semialdehyde hydro-lyase (adding pyruvate and cyclizing) (rxn01644_c0), EC 4.2.1.52
   L-Aspartate4-semialdehyde + Pyruvate -> Dihydrodipicolinate + 2 H2O + H+  (cytosol)
   Genes: WP_070102171.1

glycerol degradation I
1. glycerol transport in/out via diffusion reversible (rxn05581_c0)
   Glycerol [cytosol] <-> Glycerol [extracellular space]
   Genes: WP_022333639.1

Carbon fixation in photosynthetic organisms
1. Sedoheptulose 1,7-bisphosphate D-glyceraldehyde-3-phosphate-lyase (rxn01334_c0), EC 4.1.2.-, 4.1.2.13
   Sedoheptulose 1,7-bisphosphate <-> D-Erythrose4-phosphate + Glycerone-phosphate  (cytosol)
   Genes: WP_149873475.1 or WP_022333870.1
2. D-Fructose 6-phosphate:D-glyceraldehyde-3-phosphate glycolaldehyde transferase (rxn00785_c0), EC 2.2.1.1
   D-fructose-6-phosphate + Glyceraldehyde3-phosphate <-> D-Xylulose5-phosphate + D-Erythrose4-phosphate  (cytosol)
   Genes: WP_018694812.1

superoxide radicals degradation
1. Superoxide:superoxide oxidoreductase (rxn00206_c0), EC 1.15.1.1
   O2 + H2O2 -> 2 O2- + 2 H+  (cytosol)
   Genes: WP_167498422.1

Lysine degradation
1. L-Lysine 2,3-aminomutase (rxn00321_c0), EC 5.4.3.2
   L-Lysine <-> L-beta-Lysine  (cytosol)
   Genes: WP_018694606.1
2. 6-Amino-2-oxohexanoate cyclation (rxn02916_c0)
   2-Oxo-6-aminocaproate -> delta1-Piperideine-2-carboxylate + H2O + H+  (cytosol)

Glyoxylate and dicarboxylate metabolism
1. hydrogen-peroxide:hydrogen-peroxide oxidoreductase (rxn00006_c0), EC 1.11.1.21, 1.11.1.6
   2 H2O + O2 -> 2 H2O2  (cytosol)
   Genes: WP_022332293.1
2. 2-Phosphoglycolate phosphohydrolase (rxn00980_c0), EC 3.1.3.18
   2-Phosphoglycolate + H2O -> Glycolate + Phosphate  (cytosol)
   Genes: WP_055204002.1

rubber biosynthesis
1. Farnesyl diphosphate:Isopentenyl diphosphate farnesyl cistransferase (rxn03843_c0), EC 2.5.1.-
   Isopentenyldiphosphate + Farnesyldiphosphate -> trans,trans,cis-Geranylgeranyl diphosphate + PPi + H+  (cytosol)
   Genes: WP_055204891.1

Tryptophan metabolism
1. L-tryptophan indole-lyase (deaminating; pyruvate-forming) (rxn00473_c0), EC 4.1.99.1
   L-Tryptophan + H2O -> indol + NH3 + Pyruvate  (cytosol)
   Genes: WP_018694679.1
2. rxn02989 (rxn02989_c0)
   2-Amino-3-carboxymuconate semialdehyde -> H2O + Quinolinate  (cytosol)

Butanoate metabolism
1. rxn02527 (rxn02527_c0), EC 1.1.1.-
   Butanal + NADH + H+ <-> n-Butanol + NAD  (cytosol)
   Genes: WP_055204591.1
2. Acetoacetate:CoA ligase (AMP-forming) (rxn00988_c0), EC 6.2.1.16
   ATP + CoA + Acetoacetate -> Acetoacetyl-CoA + PPi + AMP + H+  (cytosol)
   Genes: WP_055201938.1 or WP_018695322.1 or WP_022332901.1

glycerol degradation V
1. Phosphoenolpyruvate:glycerone phosphotransferase (rxn00745_c0), EC 2.7.1.121
   Glycerone + Phosphoenolpyruvate <-> Pyruvate + Glycerone-phosphate  (cytosol)
   Genes: WP_018696026.1

Glutathione metabolism
1. glutathione gamma-glutamylaminopeptidase (rxn00350_c0), EC 2.3.2.2, 3.4.19.13
   H2O + GSH -> L-Glutamate + Cys-Gly  (cytosol)
2. L-cysteinylglycine dipeptidase (rxn00650_c0), EC 3.4.11.1, 3.4.11.2, 3.4.11.23
   Cys-Gly + H2O <-> Glycine + L-Cysteine  (cytosol)
   Genes: WP_032134872.1

Tyrosine metabolism
1. 4-fumarylacetoacetate fumarylhydrolase (rxn00993_c0), EC 3.7.1.2
   Acetoacetate + H+ + Fumarate <-> Fumarylacetoacetate + H2O  (cytosol)
   Genes: WP_055201574.1

D-Alanine metabolism
1. alanine racemase (rxn00283_c0), EC 5.1.1.1
   L-Alanine <-> D-Alanine  (cytosol)
   Genes: WP_141405395.1
2. D-AlanineD-Alanine ligase (ADP-forming) (rxn00851_c0), EC 6.3.2.4
   ATP + 2 D-Alanine -> ADP + Phosphate + H+ + Ala-Ala  (cytosol)
   Genes: WP_141405662.1

superpathway of methylglyoxal degradation
1. D-lactate dehydrogenase (rxn08783_c0), EC 1.1.-.-, 1.1.2.4, 1.1.5.-
   D-Lactate + Ubiquinone-8 -> Pyruvate + Ubiquinol-8  (cytosol)
   Genes: WP_141405649.1

Sulfur metabolism
1. adenosine 3',5'-bisphosphate,sulfite:oxidized-thioredoxin oxidoreductase (3'-phosphoadenosine-5'-phosphosulfate -forming) (rxn05239_c0), EC 1.8.4.8
   3-phosphoadenylylsulfate + trdrd -> Adenosine 3-5-bisphosphate + H+ + Sulfite + trdox  (cytosol)
   Genes: WP_055203045.1 or WP_018695986.1 or WP_022331951.1
2. hydrogen-sulfide:NADP+ oxidoreductase (rxn00623_c0), EC 1.8.1.2, 1.8.2.2
   3 NADPH + 3 H+ + Sulfite -> 3 H2O + 3 NADP + H2S  (cytosol)

enterobacterial common antigen biosynthesis
1. UDP-N-acetyl-D-glucosamine:undecaprenyl-phosphate N-acetyl-D-glucosamine phosphotransferase (rxn08040_c0), EC 2.7.8.33
   UDP-N-acetylglucosamine + Undecaprenylphosphate <-> Undecaprenyl diphospho N-acetyl-glucosamine + UMP  (cytosol)
   Genes: WP_141405034.1

phenylmercury acetate degradation
1. Hg:NADP+ oxidoreductase (rxn02021_c0), EC 1.16.1.1
   Hg + NADP <-> NADPH + H+ + Hg2+  (cytosol)
   Genes: WP_141404845.1

aerobic respiration I (cytochrome c)
1. fumarate reductase complex (i.e. FRD, involved in anaerobic respiration, repressed in aerobic respiration) (rxn09272_c0), EC 1.3.5.1, 1.3.99.1
   Succinate + Ubiquinone-8 <-> Fumarate + Ubiquinol-8  (cytosol)
   Genes: WP_022333058.1 or WP_055202393.1 or WP_055202395.1

Glycerolipid metabolism
1. ATP:glycerol 3-phosphotransferase (rxn00615_c0), EC 2.7.1.30
   ATP + Glycerol -> ADP + H+ + Glycerol-3-phosphate  (cytosol)
   Genes: WP_022333638.1
2. Glycerol:NAD+ oxidoreductase (rxn00763_c0), EC 1.1.1.-, 1.1.1.1, 1.1.1.21
   NAD + Glycerol <-> NADH + H+ + D-Glyceraldehyde  (cytosol)
   Genes: WP_055202414.1

Benzoate degradation
1. 4-Carboxymuconolactone carboxy-lyase (rxn02483_c0), EC 4.1.1.44
   4-Carboxymuconolactone + H+ -> 3-oxoadipate-enol-lactone + CO2  (cytosol)
   Genes: WP_279067786.1 or WP_141405195.1

Thiamine metabolism
1. 1-Deoxy-D-xylulose-5-phosphate pyruvate-lyase (carboxylating) (rxn03909_c0), EC 2.2.1.7
   Pyruvate + H+ + Glyceraldehyde3-phosphate -> CO2 + 1-deoxy-D-xylulose5-phosphate  (cytosol)
   Genes: WP_055202354.1
2. ATP:thiamin-phosphate phosphotransferase (rxn00438_c0), EC 2.7.4.16
   Thiamine phosphate + ATP + H+ -> ADP + TPP  (cytosol)
   Genes: WP_022331759.1 or WP_055211048.1

beta-Alanine metabolism
1. L-aspartate 1-carboxy-lyase (beta-alanine-forming) (rxn00346_c0), EC 4.1.1.11, 4.1.1.15
   L-Aspartate + H+ -> beta-Alanine + CO2  (cytosol)
   Genes: WP_018695229.1
2. (R)-Pantoate:beta-alanine ligase (AMP-forming) (rxn01791_c0), EC 6.3.2.1
   Pantoate + ATP + beta-Alanine -> PPi + AMP + 2 H+ + PAN  (cytosol)
   Genes: WP_055204635.1

long-chain fatty acid activation
1. acyl-coenzyme A ligase (rxn09449_c0), EC 6.2.1.3
   ocdca + ATP + CoA -> PPi + AMP + H+ + strcoa  (cytosol)
   Genes: WP_055201938.1 or WP_018695322.1 or WP_022332901.1
2. acyl-coenzyme A ligase (rxn05736_c0), EC 6.2.1.3
   Myristic acid + ATP + CoA -> PPi + AMP + H+ + Myristoyl-CoA  (cytosol)
   Genes: WP_055201938.1 or WP_018695322.1 or WP_022332901.1

Aminobenzoate degradation
1. 4-Nitrophenyl phosphate phosphohydrolase (rxn02166_c0), EC 3.1.3.1, 3.1.3.2, 3.1.3.41
   4-Nitrophenyl phosphate + H2O -> PNP + Phosphate  (cytosol)
   Genes: WP_055203224.1 or WP_141405329.1

superpathway of histidine, purine, and pyrimidine biosynthesis
1. (S)-dihydroorotate:quinone oxidoreductase (rxn08335_c0), EC 1.3.3.1, 1.3.5.2
   S-Dihydroorotate + Ubiquinone-8 -> Orotate + Ubiquinol-8  (cytosol)
   Genes: WP_022333730.1

9-decynoate biosynthesis
1. acyl-[acyl-carrier-protein] synthetase  (n-C10:0) (rxn08021_c0), EC 6.2.1.20
   ATP + Decanoate + ACP -> PPi + AMP + H+ + Decanoyl-ACP  (cytosol)
   Genes: WP_018694937.1 or WP_230317641.1

sedoheptulose bisphosphate bypass
1. ATP:Sedoheptulose 7-phosphate 1-phosphotransferase (rxn01343_c0), EC 2.7.1.11
   ATP + Sedoheptulose7-phosphate -> ADP + H+ + Sedoheptulose 1,7-bisphosphate  (cytosol)
   Genes: WP_018696612.1

superpathway of purine nucleotides de novo biosynthesis II
1. glycinamide ribonucleotide transformylase (rxn04783_c0), EC 2.1.2.-
   ATP + Formate + GAR -> ADP + Phosphate + H+ + N-Formyl-GAR  (cytosol)
   Genes: WP_117506821.1

prenylated FMNH2 biosynthesis
1. rxn46694_c0, EC 2.5.1.129
   FMNH2 + DMAP <-> 3,3,4,5-tetramethyl-7-[(2S,3S,4R)-2,3,4-trihydroxy-5-(phosphonatooxy)pentyl]-2,3-dihydro-1H,7H-naphtho[1,8-fg]pteridine-9,11(8H,10H)-dione + Phosphate  (cytosol)
   Genes: WP_130064612.1

pyruvate fermentation to acetate and lactate I
1. pyruvate:NAD+ 2-oxidoreductase (CoA-acetylating) (rxn00154_c0), EC 1.2.1.-, 1.2.1.M10, 1.2.4.1
   NAD + CoA + Pyruvate -> NADH + CO2 + Acetyl-CoA  (cytosol)
   Genes: WP_141405663.1

S-methyl-5'-thioadenosine degradation III
1. S-methyl-5'-thioadenosine amidohydrolase (rxn16503_c0), EC 3.5.4.31
   5-Methylthioadenosine + H2O + H+ -> 5'-Deoxy-5'-methylthioinosine + NH3  (cytosol)
   Genes: WP_055203105.1 or WP_055203105.1

methylerythritol phosphate pathway I
1. rxn43581_c0, EC 1.17.7.3
   Oxidized-flavodoxins + H2O + 1-Hydroxy-2-methyl-2-butenyl 4-diphosphate <-> Reduced-flavodoxins + 2 H+ + 2-C-methyl-D-erythritol2-4-cyclodiphosphate  (cytosol)
   Genes: WP_279068439.1

UDP-N-acetyl-beta-L-fucosamine biosynthesis
1. UDP-2-acetamido-2,6-dideoxy-beta-L-talose 2-epimerase (rxn40418_c0), EC 5.1.3.28
   UDP-2-acetamido-2,6-dideoxy-beta-L-talose <-> UDP-2-acetamido-2,6-dideoxy-L-galactose(2-)  (cytosol)
   Genes: WP_022332793.1

superpathway of menaquinol-8 biosynthesis II
1. RXN-10622 (rxn20984_c0)
   1,4-Dihydroxy-6-naphthoate + UNKNOWN -> Cyclic de-hypoxanthine futalosine  (cytosol)
   Genes: WP_055202210.1

glycogen degradation I
1. maltodextrin phosphorylase (rxn26127_c0), EC 2.4.1.1
   Phosphate + Maltotetraose -> Glucose-1-phosphate + Amylotriose  (cytosol)
   Genes: WP_055202264.1

Nitrogen metabolism
1. carbamate hydro-lyase (rxn05064_c0), EC 3.5.1.110, 4.2.1.104
   Carbamate + 2 H+ -> CO2 + NH3  (cytosol)

L-lysine degradation VII
1. RXN-8243 (rxn24718_c0)
   H2O2 + 2-Oxo-6-aminocaproate -> 5-Aminopentanoate + H2O + CO2  (cytosol)

Lipid A-core biosynthesis (E. coli K-12)
1. heptosyltransferase I (LPS core synthesis) (rxn08710_c0), EC 2.4.-.-
   kdo2-lipid a + ADP-L-glycero-D-manno-heptose + 3 H+ -> heptosyl-kdo2-lipidA + ADP  (cytosol)
2. heptosyltransferase II (LPS core synthesis) (rxn08711_c0), EC 2.-.-.-
   ADP-L-glycero-D-manno-heptose + heptosyl-kdo2-lipidA -> ADP + heptosyl-heptosyl-kdo2-lipidA  (cytosol)

trehalose biosynthesis I
1. UDPglucose:D-glucose-6-phosphate 1-alpha-D-glucosyltransferase (rxn00605_c0), EC 2.4.1.15
   UDP + Trehalose 6-phosphate -> UDP-glucose + D-glucose-6-phosphate  (cytosol)

pyridoxal 5'-phosphate biosynthesis II
1. pyridoxal 5'-phosphate synthase (glutamine hydrolyzing) (rxn21635_c0), EC 4.3.3.6
   L-Glutamine + ribose-5-phosphate + Glyceraldehyde3-phosphate -> 3 H2O + Phosphate + Pyridoxal phosphate + L-Glutamate + H+  (cytosol)

L-histidine degradation II
1. N-formimidoyl-L-glutamate iminohydrolase (rxn19728_c0), EC 3.5.3.13
   H2O + N-Formimino-L-glutamate -> N-formyl-L-glutamate + NH3  (cytosol)
2. beta-citryl-L-glutamate hydrolase (rxn20235_c0), EC 3.5.1.68
   H2O + N-formyl-L-glutamate -> L-Glutamate + Formate  (cytosol)

mixed acid fermentation
1. phosphate:oxaloacetate carboxy-lyase (phosphorylating) (rxn20508_c0), EC 4.1.1.31
   Phosphate + Oxaloacetate -> Phosphoenolpyruvate + H2CO3  (cytosol)

L-methionine biosynthesis I
1. rxn41492_c0
   Dehydroalanine -> 2-iminiopropanoate  (cytosol)
2. rxn44493_c0
   H2O + 2-iminiopropanoate -> NH3 + Pyruvate  (cytosol)

L-cysteine degradation II
1. rxn47875_c0
   L-Cysteine -> H+ + H2S + Dehydroalanine  (cytosol)

ATP biosynthesis
1. coupling factors (F0, F1 and CF1) (rxn10042_c0), EC 3.6.3.14, 7.1.2.2
   ADP [cytosol] + Phosphate [cytosol] + 4 H+ [extracellular space] -> H2O [cytosol] + ATP [cytosol] + 3 H+ [cytosol]